Reactions with no subsystem in Salmonella enterica subsp. enterica serovar Typhimurium str. LT2 (part 5 of 5)
Subsystem of Salmonella_typhimurium_LT2_SEED_model (yw595/SEED), a genome-scale metabolic model of Salmonella enterica subsp. enterica serovar Typhimurium str. LT2. It holds 847 reactions and 549 genes.

- H+ [extracellular] + Aminoethanol [extracellular] => H+ [cytosol] + Aminoethanol [cytosol]. ethanolamine transport in/out via proton symport (EC 2.A.3.5.-), encoded by peg.2376.
- H2O [cytosol] + ATP [cytosol] + ala-L-asp-L [extracellular] => ADP [cytosol] + Phosphate [cytosol] + H+ [cytosol] + ala-L-asp-L [cytosol]. Dipeptide transport via ABC system (ala-asp) (EC 3.6.3.23, 3.A.1.5.-), encoded by (peg.1687 and peg.1688 and peg.1689 and peg.1690 and peg.1691) or (peg.2142 and peg.2143) or (peg.3504 and peg.3505 and peg.3506 and peg.3507 and peg.3508) or (peg.3733) or (peg.441) or (peg.814).
- ATP + DKH <=> ADP + DKHP in the cytosol. ATP:5-dehydro-2-deoxy-D-gluconate 6-phosphotransferase (EC 2.7.1.92), encoded by peg.4254.
- 24 UDP-N-acetylglucosamine + Isohexadecanoyllipoteichoic acid (n=24), linked, unsubstituted <=> 24 UDP + Isohexadecanoyllipoteichoic acid (n=24), linked, N-acetyl-D-glucosamine in the cytosol. isohexadecanoyl-lipoteichoic acid synthesis (n=24), linked, N-acetylglucosamine substituted (EC 2.7.8.-), encoded by peg.3782.
- H2O [extracellular] + D-Glucose [extracellular] + Ubiquinone-8 [cytosol] => H+ [extracellular] + GLCN [extracellular] + Ubiquinol-8 [cytosol]. Glucose dehydrogenase (ubiquinone-8 as acceptor), encoded by peg.167.
- H+ [extracellular] + GLCN [extracellular] <=> H+ [cytosol] + GLCN [cytosol]. D-gluconate transport via proton symport, encoded by (peg.3392) or (peg.4310).
- 24 UDP-N-acetylglucosamine + Stearoyllipoteichoic acid (n=24), linked, unsubstituted <=> 24 UDP + Stearoyllipoteichoic acid (n=24), linked, N-acetyl-D-glucosamine in the cytosol. stearoyl-lipoteichoic acid synthesis (n=24), linked, N-acetylglucosamine substituted (EC 2.7.8.-), encoded by peg.3782.
- ATP + CoA + H+ + fa6 => PPi + AMP + fa6coa in the cytosol. FACOAL160(ISO) (EC 6.2.1.3), encoded by (peg.1307) or (peg.1759).
- H2O [cytosol] + ATP [cytosol] + Maltohexaose [extracellular] => ADP [cytosol] + Phosphate [cytosol] + H+ [cytosol] + Maltohexaose [cytosol]. maltohexaose transport via ABC system, encoded by peg.4065 and peg.4066 and peg.4067 and peg.4068 and peg.4069.
- H+ [extracellular] + D-Alanine [extracellular] <=> H+ [cytosol] + D-Alanine [cytosol]. D-alanine transport in via proton symport (EC 2.A.3.1.-), encoded by peg.4232.
- ATP + 2 D-Alanine => ADP + Phosphate + H+ + Ala-Ala in the cytosol. D-AlanineD-Alanine ligase (ADP-forming) (EC 6.3.2.4), encoded by peg.128.
- ATP + Ala-Ala + UDP-N-acetylmuramoyl-L-alanyl-D-gamma-glutamyl-meso-2-6-diaminopimelate => ADP + Phosphate + H+ + UDP-N-acetylmuramoyl-L-alanyl-D-glutamyl-6-carboxy-L-lysyl-D-alanyl- D-alanine in the cytosol. UDP-N-acetylmuramoyl-L-alanyl-D-glutamyl-meso-2,6- (EC 6.3.2.15), encoded by peg.122.
- H2O [cytosol] + ATP [cytosol] + Maltose [extracellular] => ADP [cytosol] + Phosphate [cytosol] + H+ [cytosol] + Maltose [cytosol]. Maltose-ABC transport (EC 3.6.3.18, 3.6.3.19, 3.A.1.1.-), encoded by peg.4065 and peg.4066 and peg.4067 and peg.4068 and peg.4069.
- H2O [cytosol] + ATP [cytosol] + L-Proline [extracellular] => ADP [cytosol] + Phosphate [cytosol] + H+ [cytosol] + L-Proline [cytosol]. L-Proline-ABC transport (EC 3.6.3.22), encoded by peg.2712 and peg.2713 and peg.2714.
- H2O [cytosol] + ATP [cytosol] + Gly-Phe [extracellular] => ADP [cytosol] + Phosphate [cytosol] + Gly-Phe [cytosol]. Gly-Phe ABC transporters (EC 3.A.1.5.-), encoded by (peg.1687 and peg.1688 and peg.1689 and peg.1690 and peg.1691) or (peg.2142 and peg.2143) or (peg.3504 and peg.3505 and peg.3506 and peg.3507 and peg.3508) or (peg.3733) or (peg.441) or (peg.814).
- ATP + H+ + 2,3-Dihydroxybenzoate <=> PPi + (2,3-Dihydroxybenzoyl)adenylate in the cytosol. ATP:2,3-dihydroxybenzoate adenylyltransferase (EC 6.3.2.-), encoded by peg.576.
- H2O [cytosol] + ATP [cytosol] + Thiamin [extracellular] => ADP [cytosol] + Phosphate [cytosol] + H+ [cytosol] + Thiamin [cytosol]. Thiamin-ABC transport (EC 7.6.2.p), encoded by peg.104 and peg.105 and peg.106.
- H2O + Isochorismate => Pyruvate + 2,3-Dihydroxy-2,3-dihydrobenzoate in the cytosol. Isochorismate pyruvate-hydrolase (EC 3.3.2.1), encoded by peg.577.
- H2O + AppppA => 2 ADP in the cytosol. P1,P4-Bis(5'-nucleosyl)-tetraphosphate nucleotidebisphosphohydrolase (EC 3.6.1.41), encoded by peg.87.
- (S)-3-Hydroxydodecanoyl-CoA <=> H2O + (2E)-Dodecenoyl-CoA in the cytosol. (S)-3-Hydroxydodecanoyl-CoA hydro-lyase (EC 4.2.1.17), encoded by (peg.2311) or (peg.3842).
- NADH + H+ + (2E)-Dodecenoyl-CoA => NAD + Lauroyl-CoA in the cytosol. acyl-CoA dehydrogenase (dodecanoyl-CoA) (EC 1.3.99.3), encoded by peg.299.
- H2O [cytosol] + ATP [cytosol] + Putrescine [extracellular] => ADP [cytosol] + Phosphate [cytosol] + H+ [cytosol] + Putrescine [cytosol]. Putrescine-ABC transport (EC 3.6.3.31), encoded by peg.1183 and peg.1184 and peg.1186 and peg.1187 and peg.840 and peg.841 and peg.842 and peg.843.
- H2O [cytosol] + ATP [cytosol] + Vitamin B12r [extracellular] => ADP [cytosol] + Phosphate [cytosol] + H+ [cytosol] + Vitamin B12r [cytosol]. Cobalamin uptake in via ABC transport (EC 3.6.3.33), encoded by peg.1297 and peg.1299 and peg.204.
- (S)-Hydroxyoctanoyl-CoA <=> H2O + (2E)-Octenoyl-CoA in the cytosol. (S)-Hydroxyoctanoyl-CoA hydro-lyase (EC 4.2.1.17), encoded by (peg.2311) or (peg.3842).
- NADH + H+ + (2E)-Octenoyl-CoA => NAD + Octanoyl-CoA in the cytosol. acyl-CoA dehydrogenase (octanoyl-CoA) (EC 1.3.99.3), encoded by peg.299.
- O2 + S-Dihydroorotate => H2O2 + Orotate in the cytosol. (S)-Dihydroorotate:oxygen oxidoreductase (EC 1.3.3.1), encoded by peg.1025.
- NAD + (S)-3-Hydroxytetradecanoyl-CoA <=> NADH + H+ + 3-Oxotetradecanoyl-CoA in the cytosol. (S)-3-Hydroxytetradecanoyl-CoA:NAD+ oxidoreductase (EC 1.1.1.35), encoded by (peg.2311) or (peg.3842).
- H2O [cytosol] + ATP [cytosol] + ala-L-Thr-L [extracellular] => ADP [cytosol] + Phosphate [cytosol] + H+ [cytosol] + ala-L-Thr-L [cytosol]. Dipeptide transport via ABC system (ala-thr) (EC 3.A.1.5.-), encoded by (peg.1687 and peg.1688 and peg.1689 and peg.1690 and peg.1691) or (peg.2142 and peg.2143) or (peg.3504 and peg.3505 and peg.3506 and peg.3507 and peg.3508) or (peg.3733) or (peg.441) or (peg.814).
- H2O [cytosol] + ATP [cytosol] + D-Methionine [extracellular] => ADP [cytosol] + Phosphate [cytosol] + H+ [cytosol] + D-Methionine [cytosol]. D-Methionine-ABC transport (EC 7.4.2.j), encoded by (peg.487) or (peg.495 and peg.496 and peg.497).
- H2O [cytosol] + ATP [cytosol] + gly-pro-L [extracellular] => ADP [cytosol] + Phosphate [cytosol] + H+ [cytosol] + gly-pro-L [cytosol]. Dipeptide transport via ABC system (gly-pro-L) (EC 3.A.1.5.-), encoded by (peg.1687 and peg.1688 and peg.1689 and peg.1690 and peg.1691) or (peg.2142 and peg.2143) or (peg.3504 and peg.3505 and peg.3506 and peg.3507 and peg.3508) or (peg.3733) or (peg.441) or (peg.814).
- H2O + gly-pro-L => Glycine + H+ + L-Proline in the cytosol. aminopeptidase, encoded by (peg.1024) or (peg.213) or (peg.2450) or (peg.305) or (peg.4305) or (peg.4340) or (peg.811).
- H+ [extracellular] + Allantoin [extracellular] <=> H+ [cytosol] + Allantoin [cytosol]. allantoin transport in via proton symport, encoded by peg.507.
- H2O + Allantoin <=> H+ + Allantoate in the cytosol. Allantoin amidohydrolase (EC 3.5.2.5), encoded by peg.508.
- H2O + 2 H+ + Allantoate => CO2 + NH3 + Ureidoglycine in the cytosol. allantoate amidinohydrolase (decarboxylating) (EC 3.5.3.9), encoded by peg.512.
- H2O + Ureidoglycine <=> NH3 + Ureidoglycolate in the cytosol. Ureidoglycine aminohydrolase (EC 3.5.3.9), encoded by peg.512.
- H2O + 2 H+ + Ureidoglycolate => CO2 + 2 NH3 + Glyoxalate in the cytosol. Ureidoglycolate amidohydrolase (decarboxylating) (EC 3.5.1.116, 3.5.3.19), encoded by peg.500.
- H2O + NAD + Glyoxalate <=> NADH + 2 H+ + Oxalate in the cytosol. aldehyde dehydrogenase (glyoxylate, NAD), encoded by peg.3020.
- 2 Glyoxalate + H+ => CO2 + Tartronate semialdehyde in the cytosol. Glyoxylate carboxy-lyase (dimerizing) (EC 4.1.1.47), encoded by peg.502.
- Glyoxalate [extracellular] + H+ [extracellular] <=> Glyoxalate [cytosol] + H+ [cytosol]. glyoxylate transport in via proton symport, encoded by BIOLOGGAPFILLING.
- NADP + Ureidoglycolate <=> NADPH + H+ + Oxalurate in the cytosol. (S)-Ureidoglycolate:NADP+ oxidoreductase (EC 1.1.1.154), encoded by peg.513.
- NAD + Ureidoglycolate <=> NADH + H+ + Oxalurate in the cytosol. (S)-Ureidoglycolate:NAD+ oxidoreductase (EC 1.1.1.154), encoded by peg.513.
- H2O + Nicotinate ribonucleotide => Phosphate + H+ + Nicotinate D-ribonucleoside in the cytosol. Nicotinate D-ribonucleotide phosphohydrolase (EC 3.1.3.5), encoded by (peg.34) or (peg.3958) or (peg.479).
- kdo2-lipid a + ADP-L-glycero-D-manno-heptose <=> ADP + heptosyl-kdo2-lipidA in the cytosol. heptosyltransferase I (LPS core synthesis) (EC 2.4.1.-), encoded by peg.3588.
- ADP-L-glycero-D-manno-heptose + heptosyl-kdo2-lipidA <=> ADP + heptosyl-heptosyl-kdo2-lipidA in the cytosol. heptosyltransferase II (LPS core synthesis) (EC 2.4.1.-), encoded by peg.3587.
- ATP + heptosyl-heptosyl-kdo2-lipidA <=> ADP + phospho-heptosyl-heptosyl-kdo2-lipidA in the cytosol. LPS heptose kinase I (LPS core synthesis) (EC 2.7.-.-), encoded by peg.3597.
- ADP-L-glycero-D-manno-heptose + phospho-heptosyl-heptosyl-kdo2-lipidA <=> ADP + heptosyl-phospho-heptosyl-heptosyl-kdo2-lipidA in the cytosol. heptosyltransferase III (LPS core synthesis) (EC 2.4.1.-), encoded by peg.3599.
- ATP + heptosyl-phospho-heptosyl-heptosyl-kdo2-lipidA <=> ADP + phospho-heptosyl-phospho-heptosyl-heptosyl-kdo2-lipidA in the cytosol. LPS heptose kinase II (LPS core synthesis), encoded by peg.3592.
- CMP-KDO + phospho-heptosyl-phospho-heptosyl-heptosyl-kdo2-lipidA <=> CMP + kdo-phospho-heptosyl-phospho-heptosyl-heptosyl-kdo2-lipidA in the cytosol. 3-deoxy-D-manno-octulosonic acid transferase III (LPS core biosynthesis), encoded by peg.3591.
- H2O [cytosol] + ATP [cytosol] + L-Glutamate [extracellular] => ADP [cytosol] + Phosphate [cytosol] + L-Glutamate [cytosol] + H+ [cytosol]. L-Glutamate-ABC transport (EC 3.6.3.21), encoded by peg.642 and peg.643 and peg.644 and peg.645.
- 2 H+ [cytosol] + H2 [cytosol] + Ubiquinone-8 [cytosol] => 2 H+ [extracellular] + Ubiquinol-8 [cytosol]. hydrogenase (ubiquinone-8: 2 protons) (EC 1.18.99.1), encoded by (peg.1486 and peg.1487 and peg.1488 and peg.1733 and peg.2745 and peg.2746 and peg.2747 and peg.2748 and peg.2749 and peg.2750) or (peg.1486 and peg.1487 and peg.1488 and peg.2745 and peg.2746 and peg.2747 and peg.2748 and peg.2749 and peg.2750 and peg.713) or (peg.1727 and peg.1728 and peg.1729 and peg.1733 and peg.2745 and peg.2746 and peg.2747 and peg.2748 and peg.2749 and peg.2750) or (peg.1727 and peg.1728 and peg.1729 and peg.2745 and peg.2746 and peg.2747 and peg.2748 and peg.2749 and peg.2750 and peg.713) or (peg.3041).
- H2O + PPi => 2 Phosphate + 2 H+ in the cytosol. Pyrophosphate phosphohydrolase (EC 3.6.1.1), encoded by peg.4248.
- 24 UDP-N-acetylglucosamine + Isopentadecanoyllipoteichoic acid (n=24), linked, unsubstituted <=> 24 UDP + Isopentadecanoyllipoteichoic acid (n=24), linked, N-acetyl-D-glucosamine in the cytosol. isopentadecanoyl-lipoteichoic acid synthesis (n=24), linked, N-acetylglucosamine substituted (EC 2.7.8.-), encoded by peg.3782.
- Phosphate [cytosol] + H+ [cytosol] => Phosphate [extracellular] + H+ [extracellular]. PIt6 (EC 2.A.20.-.-), encoded by peg.3466.
- H+ [extracellular] + Xylose [extracellular] <=> H+ [cytosol] + Xylose [cytosol]. D-xylose transport in via proton symport, encoded by (peg.2910) or (peg.3626) or (peg.43).
- H+ [extracellular] + Putrescine [extracellular] => H+ [cytosol] + Putrescine [cytosol]. Putrescine transport in via proton symport, encoded by peg.673.
- Succinylbenzoyl-CoA => CoA + 1-4-Dihydroxy-2-naphthoate in the cytosol. O-Succinylbenzoyl-CoA 1,4-dihydroxy-2-naphthoate-lyase (EC 4.1.3.36), encoded by peg.2230.
- H2O [cytosol] + ATP [cytosol] + Ala-Gln [extracellular] => ADP [cytosol] + Phosphate [cytosol] + H+ [cytosol] + Ala-Gln [cytosol]. Dipeptide transport via ABC system (ala-gln) (EC 3.6.3.23, 3.A.1.5.-), encoded by (peg.1687 and peg.1688 and peg.1689 and peg.1690 and peg.1691) or (peg.2142 and peg.2143) or (peg.3504 and peg.3505 and peg.3506 and peg.3507 and peg.3508) or (peg.3733) or (peg.441) or (peg.814).
- H2O [cytosol] + ATP [cytosol] + L-Isoleucine [extracellular] => ADP [cytosol] + Phosphate [cytosol] + H+ [cytosol] + L-Isoleucine [cytosol]. L-Isoleucine-ABC transport (EC 3.6.3.22), encoded by (peg.3437 and peg.3438 and peg.3439 and peg.3440) or (peg.3444).
- H2O [cytosol] + ATP [cytosol] + L-Lysine [extracellular] => ADP [cytosol] + Phosphate [cytosol] + L-Lysine [cytosol] + H+ [cytosol]. L-Lysine-ABC transport (EC 3.6.3.21), encoded by peg.2278.
- H+ [extracellular] + Deoxycytidine [extracellular] <=> H+ [cytosol] + Deoxycytidine [cytosol]. Deoxycytidine ion-coupled transport, encoded by (peg.2331) or (peg.3005).
- H2O + ATP => ADP + Phosphate + H+ in the cytosol. ATP phosphohydrolase (protein-secreting) (EC 3.6.1.3), spontaneous (no gene).
- H+ + 2-isopropyl-3-oxosuccinate => CO2 + 4MOP in the cytosol. 2-Oxo-4-methyl-3-carboxypentanoate decarboxylation, spontaneous (no gene).
- TPP + H+ + 4MOP => CO2 + 3-Methyl-1-hydroxybutyl-TPP in the cytosol. rxn07432 (EC 1.2.4.4), encoded by GAPFILLING.
- Lipoamide + 3-Methyl-1-hydroxybutyl-TPP <=> TPP + S-(3-Methylbutanoyl)-dihydrolipoamide-E in the cytosol. rxn07433 (EC 1.2.4.4), encoded by GAPFILLING.
- Dihydrolipoamide + Isovaleryl-CoA <=> CoA + S-(3-Methylbutanoyl)-dihydrolipoamide-E in the cytosol. 3-methylbutanoyl-CoA:enzyme N6-(dihydrolipoyl)lysine (EC 2.3.1.168), encoded by GAPFILLING.
- H2O + 5-Hydroxyisourate => CO2 + (R)-Allantoin in the cytosol. rxn04132, spontaneous (no gene).
- H2O + 5-Hydroxyisourate => CO2 + Allantoin in the cytosol. rxn04133, spontaneous (no gene).
- H2O [cytosol] => H2O [extracellular]. H2Ot5, spontaneous (no gene).
- CO2 [extracellular] <=> CO2 [cytosol]. CO2 transport via diffusion, spontaneous (no gene).
- O2 [extracellular] <=> O2 [cytosol]. O2 transport via diffusion, spontaneous (no gene).
- L-Glutamate5-semialdehyde => H2O + H+ + 1-Pyrroline-5-carboxylate in the cytosol. L-glutamate 5-semialdehyde dehydratase (spontaneous), spontaneous (no gene).
- H+ + 2-Amino-3-oxo-4-phosphonooxybutyrate => CO2 + 3-Amino-2-oxopropyl phosphate in the cytosol. rxn05116, spontaneous (no gene).
- L-2-Amino-6-oxopimelate => H2O + H+ + tetrahydrodipicolinate in the cytosol. rxn03012 (EC 3.5.99.-), spontaneous (no gene).
- 2 H+ + Carbamate <=> CO2 + NH3 in the cytosol. carbamate hydro-lyase (EC 4.2.1.104), spontaneous (no gene).
- H+ + L-2-Amino-acetoacetate => CO2 + Aminoacetone in the cytosol. L-2-amino-3-oxobutanoate decarboxylation (spontaneous), spontaneous (no gene).
- H+ + 5-Hydroxy-2-oxo-4-ureido-2,5-dihydro-1H-imidazole-5-carboxylate => CO2 + (R)-Allantoin in the cytosol. rxn04457, spontaneous (no gene).
- H+ + 5-Hydroxy-2-oxo-4-ureido-2,5-dihydro-1H-imidazole-5-carboxylate => CO2 + Allantoin in the cytosol. rxn04456 (EC 4.1.1.-), spontaneous (no gene).
- 2-Aminoadipate 6-semialdehyde => H2O + H+ + delta1-Piperideine-6-L-carboxylate in the cytosol. 2-Aminoadipate 6-semialdehyde (EC 1.4.1.18), spontaneous (no gene).
- 2-Oxo-6-aminocaproate => H2O + H+ + delta1-Piperideine-2-carboxylate in the cytosol. 6-Amino-2-oxohexanoate cyclation, spontaneous (no gene).
- Urea [extracellular] <=> Urea [cytosol]. Urea transport via facilitate diffusion, spontaneous (no gene).
- H2O [cytosol] + ATP [cytosol] + Mg_Mg [extracellular] => ADP [cytosol] + Phosphate [cytosol] + H+ [cytosol] + Mg_Mg [cytosol]. magnesium transport via ABC system (EC 3.6.3.2, 7.2.2.m), encoded by UNIVERSAL.
- H2O [cytosol] + ATP [cytosol] + fe3 [extracellular] => ADP [cytosol] + Phosphate [cytosol] + H+ [cytosol] + fe3 [cytosol]. Fe3+-ABC transport (EC 3.6.3.30, 7.2.2.e), encoded by UNIVERSAL.
- H2O + NAD + Glycolaldehyde <=> NADH + 2 H+ + Glycolate in the cytosol. glycolaldehyde:NAD+ oxidoreductase (EC 1.2.1.21), encoded by GAPFILLING.
- FAD + 2-Methylbutyryl-CoA <=> FADH2 + Tiglyl-CoA in the cytosol. (S)-2-methylbutanoyl-CoA:acceptor 2,3-oxidoreductase (EC 1.3.99.3), encoded by GAPFILLING.
- 3 H2O + 7,8-Dihydroneopterin 3'-triphosphate => 3 Phosphate + 3 H+ + Dihydroneopterin in the cytosol. 2-Amino-4-hydroxy-6-(erythro-1,2,3-trihydroxypropyl) (EC 3.1.3.1), encoded by GAPFILLING.
- H2O + 5-Amino-6--5-phosphoribitylaminouracil => Phosphate + H+ + 4--1-D-Ribitylamino-5-aminouracil in the cytosol. pyrimidine phosphatase (EC 3.1.3.-), encoded by GAPFILLING.
- H+ [extracellular] + 5-Methylthio-D-ribose [extracellular] <=> H+ [cytosol] + 5-Methylthio-D-ribose [cytosol]. 5-Methylthio-D-ribose transport in/out via proton symport, encoded by GAPFILLING.
- H+ [extracellular] + D-Aspartate [extracellular] <=> H+ [cytosol] + D-Aspartate [cytosol]. D-Aspartate transport via proton symport, encoded by BIOLOGGAPFILLING.
- H+ [extracellular] + L-Gulonolactone [extracellular] <=> H+ [cytosol] + L-Gulonolactone [cytosol]. L-Gulonolactone transport in via proton symport, encoded by BIOLOGGAPFILLING.
- H+ [extracellular] + Glucosaminate [extracellular] <=> H+ [cytosol] + Glucosaminate [cytosol]. D-Glucosaminic Acid transport in via proton symport, encoded by BIOLOGGAPFILLING.
- H+ [extracellular] + D-Psicose [extracellular] <=> H+ [cytosol] + D-Psicose [cytosol]. D-Psicose transport in via proton symport, encoded by BIOLOGGAPFILLING.
- H+ [extracellular] + D-Tagatose [extracellular] <=> H+ [cytosol] + D-Tagatose [cytosol]. D-Tagatose transport in via proton symport, encoded by BIOLOGGAPFILLING.
- 2 H+ [extracellular] + Tartrate [extracellular] <=> 2 H+ [cytosol] + Tartrate [cytosol]. (R,R)-Tartaric acid transport via proton symport, encoded by BIOLOGGAPFILLING.
- Tartrate => H2O + Oxaloacetate in the cytosol. (R,R)-Tartrate hydro-lyase (EC 4.2.1.81), encoded by (peg.3240 and peg.3241) or (peg.729 and peg.730).
- H+ [extracellular] + D-Threonine [extracellular] <=> H+ [cytosol] + D-Threonine [cytosol]. D-Threonine transport via proton symport, encoded by BIOLOGGAPFILLING.
- H+ [extracellular] + TRHL [extracellular] <=> H+ [cytosol] + TRHL [cytosol]. trehalose transport in via proton symporter, encoded by BIOLOGGAPFILLING.
- H+ [extracellular] + Dextrin [extracellular] <=> H+ [cytosol] + Dextrin [cytosol]. Dextrin transport in via proton symport, encoded by BIOLOGGAPFILLING.
- H+ [extracellular] + L-Lyxitol [extracellular] <=> H+ [cytosol] + L-Lyxitol [cytosol]. L-Arabitol transport via proton symport, encoded by BIOLOGGAPFILLING.
- H+ [extracellular] + L-Fucose [extracellular] <=> H+ [cytosol] + L-Fucose [cytosol]. L-Fucose transport in via proton symport, encoded by BIOLOGGAPFILLING.
- H+ [extracellular] + L-Lyxose [extracellular] <=> H+ [cytosol] + L-Lyxose [cytosol]. L-Lyxose transport in via proton symport, encoded by BIOLOGGAPFILLING.
- H+ [extracellular] + Neu5Ac [extracellular] <=> H+ [cytosol] + Neu5Ac [cytosol]. N-acetylneuraminate proton symport, encoded by BIOLOGGAPFILLING.
- H+ [extracellular] + N-Acetyl-D-mannosamine [extracellular] <=> H+ [cytosol] + N-Acetyl-D-mannosamine [cytosol]. N-acetyl-D-mannosamine proton symport, encoded by BIOLOGGAPFILLING.
- H+ [extracellular] + Propionate [extracellular] <=> H+ [cytosol] + Propionate [cytosol]. propionate transport in/out via proton symport (EC 2.A.20.-.-), encoded by BIOLOGGAPFILLING.
- H+ [extracellular] + Tween 20 [extracellular] <=> H+ [cytosol] + Tween 20 [cytosol]. Tween 20 transport via proton symport, encoded by BIOLOGGAPFILLING.
- H+ [extracellular] + Tween 80 [extracellular] <=> H+ [cytosol] + Tween 80 [cytosol]. Tween 80 transport via proton symport, encoded by BIOLOGGAPFILLING.
- H+ [extracellular] + Tyramine [extracellular] <=> H+ [cytosol] + Tyramine [cytosol]. Tyramine transport in via proton symport, encoded by BIOLOGGAPFILLING.
- H+ [extracellular] + 2-Hydroxybutyrate [extracellular] <=> H+ [cytosol] + 2-Hydroxybutyrate [cytosol]. 2-Hydroxybutanoic acid transport via proton symport, encoded by BIOLOGGAPFILLING.
- H+ [extracellular] + 2-Oxobutyrate [extracellular] <=> H+ [cytosol] + 2-Oxobutyrate [cytosol]. 2-Oxobutanoate transport via proton symport, encoded by BIOLOGGAPFILLING.
- H+ [extracellular] + Methyl beta-D-galactoside [extracellular] <=> H+ [cytosol] + Methyl beta-D-galactoside [cytosol]. Methyl beta-D-galactoside transport in via proton symport, encoded by BIOLOGGAPFILLING.
- H+ [extracellular] + alpha-Methyl-D-glucoside [extracellular] <=> H+ [cytosol] + alpha-Methyl-D-glucoside [cytosol]. alpha-Methyl-D-glucoside transport via proton symport, encoded by BIOLOGGAPFILLING.
- H+ [extracellular] + beta-Methylglucoside [extracellular] <=> H+ [cytosol] + beta-Methylglucoside [cytosol]. N-Acetyl-D-Galactosamine transport in via proton symport, encoded by BIOLOGGAPFILLING.
- H+ [extracellular] + 5-Aminopentanoate [extracellular] <=> H+ [cytosol] + 5-Aminopentanoate [cytosol]. 5-Aminopentanoate transport via proton symport, encoded by BIOLOGGAPFILLING.
- 2 H+ [extracellular] + meso-Tartrate [extracellular] <=> 2 H+ [cytosol] + meso-Tartrate [cytosol]. meso-Tartrate transport in via proton symport, encoded by BIOLOGGAPFILLING.
- H+ [extracellular] + 4-Hydroxyphenylacetate [extracellular] <=> H+ [cytosol] + 4-Hydroxyphenylacetate [cytosol]. ydroxyphenylacetate transport in via proton symporter, encoded by BIOLOGGAPFILLING.
- NADH + O2 + H+ + 4-Hydroxyphenylacetate => H2O + NAD + Homoprotocatechuate in the cytosol. 4-hydroxyphenylacetate,NADH:oxygen oxidoreductase (3-hydroxylating) (EC 1.14.13.3), encoded by peg.1065.
- H+ [extracellular] + tricarballylate [extracellular] <=> H+ [cytosol] + tricarballylate [cytosol]. tricarballylate transport via proton symport, encoded by BIOLOGGAPFILLING.
- Ubiquinone-8 + tricarballylate <=> cis-Aconitate + Ubiquinol-8 in the cytosol. tricarballylate dehydrogenase, encoded by peg.663 and peg.664.
- H+ [extracellular] + Adenine [extracellular] <=> H+ [cytosol] + Adenine [cytosol]. adenine transport in via proton symport, encoded by BIOLOGGAPFILLING.
- H+ [extracellular] + D-Asparagine [extracellular] <=> H+ [cytosol] + D-Asparagine [cytosol]. D-Asparagine transport in via proton symport, encoded by BIOLOGGAPFILLING.
- H+ [cytosol] + GLUM [extracellular] <=> H+ [extracellular] + GLUM [cytosol]. D-Glucosamine transport via proton antiport, encoded by BIOLOGGAPFILLING.
- H+ [extracellular] + D-Lysine [extracellular] <=> H+ [cytosol] + D-Lysine [cytosol]. D-Lysine transport in via proton symport, encoded by BIOLOGGAPFILLING.
- H+ [extracellular] + Citrulline [extracellular] <=> H+ [cytosol] + Citrulline [cytosol]. L-Citrulline transport in via proton symport, encoded by BIOLOGGAPFILLING.
- H+ [extracellular] + Thymine [extracellular] <=> H+ [cytosol] + Thymine [cytosol]. thymine transport in/out via proton symport, encoded by BIOLOGGAPFILLING.
- H+ [extracellular] + Urate [extracellular] <=> H+ [cytosol] + Urate [cytosol]. Uric acid permease, encoded by BIOLOGGAPFILLING.
- H+ [extracellular] + Epsilcapramine [extracellular] <=> H+ [cytosol] + Epsilcapramine [cytosol]. 6-Aminohexanoate transport via proton symport, encoded by BIOLOGGAPFILLING.
- H+ [extracellular] + Ciliatine [extracellular] <=> H+ [cytosol] + Ciliatine [cytosol]. 2-Aminoethyl Phosphonic Acid transport in via proton symport, encoded by BIOLOGGAPFILLING.
- H+ [extracellular] + 6-Phospho-D-gluconate [extracellular] <=> H+ [cytosol] + 6-Phospho-D-gluconate [cytosol]. 6-Phospho-D-gluconate transport in/out via proton symport, encoded by BIOLOGGAPFILLING.
- H+ [extracellular] + 2',3'-Cyclic AMP [extracellular] <=> H+ [cytosol] + 2',3'-Cyclic AMP [cytosol]. 2',3'-Cyclic AMP transport in via proton symport, encoded by BIOLOGGAPFILLING.
- H2O + 2',3'-Cyclic AMP => 3'-AMP in the cytosol. 2',3'-Cyclic AMP 3'-nucleotidohydrolase (EC 3.1.4.16), encoded by peg.4237.
- H+ [extracellular] + 3'-AMP [extracellular] <=> H+ [cytosol] + 3'-AMP [cytosol]. 3'-AMP transport in/out via proton symport, encoded by BIOLOGGAPFILLING.
- H+ [extracellular] + AMP 2'-phosphate [extracellular] <=> H+ [cytosol] + AMP 2'-phosphate [cytosol]. Adenosine- 2'-Monophosphate transport in via proton symport, encoded by BIOLOGGAPFILLING.
- AMP [extracellular] + H+ [extracellular] <=> AMP [cytosol] + H+ [cytosol]. AMP transport in/out via proton symport, encoded by BIOLOGGAPFILLING.
- H+ [extracellular] + 2',3'-Cyclic CMP [extracellular] <=> H+ [cytosol] + 2',3'-Cyclic CMP [cytosol]. 2',3'-Cyclic CMP transport in via proton symport, encoded by BIOLOGGAPFILLING.
- H+ [extracellular] + 2'-Cytidylic acid [extracellular] <=> H+ [cytosol] + 2'-Cytidylic acid [cytosol]. Cytidine- 2'- Monophosphate transport in via proton symport, encoded by BIOLOGGAPFILLING.
- H+ [extracellular] + 3'-CMP [extracellular] <=> H+ [cytosol] + 3'-CMP [cytosol]. 3'-CMP transport in via proton symport, encoded by BIOLOGGAPFILLING.
- CMP [extracellular] + H+ [extracellular] <=> CMP [cytosol] + H+ [cytosol]. CMP transport in/out via proton symport, encoded by BIOLOGGAPFILLING.
- H+ [extracellular] + 2-Phospho-D-glycerate [extracellular] <=> H+ [cytosol] + 2-Phospho-D-glycerate [cytosol]. D-Glycerate 2-phosphate transport in/out via proton symport, encoded by BIOLOGGAPFILLING.
- H+ [extracellular] + D-Glucosamine phosphate [extracellular] <=> H+ [cytosol] + D-Glucosamine phosphate [cytosol]. D-Glucosamine 6-phosphate transport via proton symport, encoded by BIOLOGGAPFILLING.
- H+ [extracellular] + D-Mannose1-phosphate [extracellular] <=> H+ [cytosol] + D-Mannose1-phosphate [cytosol]. MAN1P transport in/out via proton symport, encoded by BIOLOGGAPFILLING.
- H+ [extracellular] + 2',3'-Cyclic GMP [extracellular] <=> H+ [cytosol] + 2',3'-Cyclic GMP [cytosol]. 2',3'-Cyclic GMP transport via proton symport, encoded by BIOLOGGAPFILLING.
- H2O + 2',3'-Cyclic GMP => Gp in the cytosol. 2',3'-Cyclic GMP 3'-nucleotidohydrolase (EC 3.1.4.16), encoded by peg.4237.
- H+ [extracellular] + Gp [extracellular] <=> H+ [cytosol] + Gp [cytosol]. Guanosine 3'-phsophate transport in/out via proton symport, encoded by BIOLOGGAPFILLING.
- H+ [extracellular] + GMP [extracellular] <=> H+ [cytosol] + GMP [cytosol]. GMP transport via proton symport, encoded by BIOLOGGAPFILLING.
- H+ [extracellular] + D-O-Phosphoserine [extracellular] <=> H+ [cytosol] + D-O-Phosphoserine [cytosol]. D-O-Phosphoserine transport in/out via proton symport, encoded by BIOLOGGAPFILLING.
- H+ [extracellular] + Phosphotyrosine [extracellular] <=> H+ [cytosol] + Phosphotyrosine [cytosol]. Phosphotyrosine transport via proton symport, encoded by BIOLOGGAPFILLING.
- H+ [extracellular] + phosphoserine [extracellular] <=> H+ [cytosol] + phosphoserine [cytosol]. O-Phospho-L-serine transport in via proton symport, encoded by BIOLOGGAPFILLING.
- H+ [extracellular] + L-Threonine phosphate [extracellular] <=> H+ [cytosol] + L-Threonine phosphate [cytosol]. L-Threonine phosphate transport in via proton symport, encoded by BIOLOGGAPFILLING.
- H+ [extracellular] + Phosphoethanolamine [extracellular] <=> H+ [cytosol] + Phosphoethanolamine [cytosol]. O-Phosphoryl-Ethanolamine transport in via proton symport, encoded by BIOLOGGAPFILLING.
- H+ [extracellular] + Phosphocreatine [extracellular] <=> H+ [cytosol] + Phosphocreatine [cytosol]. Phosphocreatine transport in via proton symport, encoded by BIOLOGGAPFILLING.
- Phosphoenolpyruvate [extracellular] + H+ [extracellular] <=> Phosphoenolpyruvate [cytosol] + H+ [cytosol]. Phosphoenolpyruvate transport in via proton symport, encoded by BIOLOGGAPFILLING.
- UDP-N-acetylglucosamine + Phosphoenolpyruvate <=> Phosphate + H+ + UDP-N-acetylglucosamine enolpyruvate in the cytosol. Phosphoenolpyruvate:UDP-N-acetyl-D-glucosamine (EC 2.5.1.7), encoded by peg.3193.
- NADPH + H+ + UDP-N-acetylglucosamine enolpyruvate => NADP + UDP-MurNAc in the cytosol. UDP-N-acetylmuramate:NADP+ oxidoreductase (EC 1.1.1.158, 1.3.1.98), encoded by peg.3984.
- PPi [extracellular] + H+ [extracellular] <=> PPi [cytosol] + H+ [cytosol]. phosphate ABC transporter permease protein, encoded by BIOLOGGAPFILLING.
- H+ [extracellular] + dTMP [extracellular] <=> H+ [cytosol] + dTMP [cytosol]. dTMP transport in/out via proton symport, encoded by BIOLOGGAPFILLING.
- H+ [extracellular] + Trimetaphosphate [extracellular] <=> H+ [cytosol] + Trimetaphosphate [cytosol]. TMP transport in/out via proton symport, encoded by BIOLOGGAPFILLING.
- H+ [extracellular] + Triphosphate [extracellular] <=> H+ [cytosol] + Triphosphate [cytosol]. Tripolyphosphate transport in via proton symport, encoded by BIOLOGGAPFILLING.
- AMP + H+ + Triphosphate <=> ADP + PPi in the cytosol. adenylate kinase (Inorganic triphosphate) (EC 2.7.4.3), encoded by peg.473.
- H+ [extracellular] + 2',3'-Cyclic UMP [extracellular] <=> H+ [cytosol] + 2',3'-Cyclic UMP [cytosol]. 2',3'-Cyclic UMP transport in via proton symport, encoded by BIOLOGGAPFILLING.
- H+ [extracellular] + Uridine 2'-phosphate [extracellular] <=> H+ [cytosol] + Uridine 2'-phosphate [cytosol]. Uridine 2'-phosphate transport in via proton symport, encoded by BIOLOGGAPFILLING.
- H+ [extracellular] + 3'-UMP [extracellular] <=> H+ [cytosol] + 3'-UMP [cytosol]. 3'-UMP transport in via proton symport, encoded by BIOLOGGAPFILLING.
- H+ [extracellular] + Glycerol 2-phosphate [extracellular] <=> H+ [cytosol] + Glycerol 2-phosphate [cytosol]. Glycerol 2-phosphate transport via proton symport, encoded by BIOLOGGAPFILLING.
- H+ [extracellular] + Isethionate [extracellular] <=> H+ [cytosol] + Isethionate [cytosol]. 2-Hydroxyethanesulfonate transport via proton symport, encoded by BIOLOGGAPFILLING.
- H+ [extracellular] + butanesulfonate [extracellular] <=> H+ [cytosol] + butanesulfonate [cytosol]. butanesulfonate transport via proton symport, encoded by BIOLOGGAPFILLING.
- H+ [extracellular] + Lipoamide [extracellular] <=> H+ [cytosol] + Lipoamide [cytosol]. Lipoamide transport via proton symport, encoded by BIOLOGGAPFILLING.
- H+ [extracellular] + D-Cysteine [extracellular] <=> H+ [cytosol] + D-Cysteine [cytosol]. D-Cysteine transport via proton symport, encoded by BIOLOGGAPFILLING.
- GSH [extracellular] + H+ [extracellular] <=> GSH [cytosol] + H+ [cytosol]. Glutathione transport via proton symport, encoded by BIOLOGGAPFILLING.
- H2O2 + 2 GSH => 2 H2O + Oxidized glutathione in the cytosol. Glutathione:hydrogen-peroxide oxidoreductase (EC 1.11.1.9), encoded by peg.1298.
- NADP + 2 GSH <=> NADPH + H+ + Oxidized glutathione in the cytosol. glutathione:NADP+ oxidoreductase (EC 1.8.1.7), encoded by peg.3474.
- H+ [extracellular] + Hypotaurine [extracellular] <=> H+ [cytosol] + Hypotaurine [cytosol]. Hypotaurine transport via proton symport, encoded by BIOLOGGAPFILLING.
- H+ [cytosol] + 3-Sulfinoalanine [extracellular] <=> H+ [extracellular] + 3-Sulfinoalanine [cytosol]. 3-Sulfino-L-alanine transport via proton antiport, encoded by BIOLOGGAPFILLING.
- H+ [extracellular] + Djenkolate [extracellular] <=> H+ [cytosol] + Djenkolate [cytosol]. L-Djenkolic acid transport via proton symport, encoded by BIOLOGGAPFILLING.
- H+ [cytosol] + Lanthionine [extracellular] <=> H+ [extracellular] + Lanthionine [cytosol]. Lanthionine transport via proton antiport, encoded by BIOLOGGAPFILLING.
- H+ [extracellular] + N-Acetylmethionine [extracellular] <=> H+ [cytosol] + N-Acetylmethionine [cytosol]. N-Acetylmethionine transport via proton symport, encoded by BIOLOGGAPFILLING.
- H+ [extracellular] + Taurocholate [extracellular] <=> H+ [cytosol] + Taurocholate [cytosol]. Taurocholic Acid transport in via proton symport, encoded by BIOLOGGAPFILLING.
- H+ [extracellular] + Tetrathionate [extracellular] <=> H+ [cytosol] + Tetrathionate [cytosol]. Tetrathionate transport in via proton symport, encoded by BIOLOGGAPFILLING.
- H+ [extracellular] + Thiourea [extracellular] <=> H+ [cytosol] + Thiourea [cytosol]. Thiourea transport via proton symport, encoded by BIOLOGGAPFILLING.
- H+ [extracellular] + Sulfanilic acid [extracellular] <=> H+ [cytosol] + Sulfanilic acid [cytosol]. 4-Aminobenzenesulfonate transport via proton symport, encoded by BIOLOGGAPFILLING.
- H2O [cytosol] + ATP [cytosol] + D-Ribose [cytosol] => ADP [cytosol] + Phosphate [cytosol] + H+ [cytosol] + D-Ribose [extracellular]. D-ribose transport out via ABC system (EC 3.A.1.2.-), encoded by peg.3754 and peg.3755 and peg.3756 and peg.3757.
- H2O [cytosol] + ATP [cytosol] + D-Ribose [extracellular] => ADP [cytosol] + Phosphate [cytosol] + H+ [cytosol] + D-Ribose [cytosol]. D-Ribose ABC transport (EC 3.6.3.17), encoded by peg.3754 and peg.3755 and peg.3756 and peg.3757.
- H2O [cytosol] + ATP [cytosol] + Cu2+ [extracellular] => ADP [cytosol] + Phosphate [cytosol] + Cu2+ [cytosol] + H+ [cytosol]. Copper transport via ABC system, encoded by (peg.339) or (peg.3453) or (peg.483).
- H2O [cytosol] + ATP [cytosol] + Cu2+ [cytosol] => ADP [cytosol] + Phosphate [cytosol] + Cu2+ [extracellular] + H+ [cytosol]. Copper export via ATPase (EC 3.6.3.-, 3.6.3.4, 3.A.3.-.-), encoded by (peg.339) or (peg.3453) or (peg.483).